GCA_900200035.1 (dienerlab/2026_strain_course): acyl-[acyl-carrier protein] thioesterase pathway
Organism: an organism or community that the file does not name
5 reactions and 4 genes.

1. Dodecanoyl-[acyl-carrier-protein] hydrolase, EC 3.1.2.14
   H2O + Dodecanoyl-ACP -> H+ + ACP + ddca  (cytosol)
   Genes: FZTC01000015_1_302 or FZTC01000015_1_310 or FZTC01000027_1_12 or FZTC01000052_1_105

2. fatty-acyl-ACP hydrolase, EC 3.1.2.14
   H2O + Decanoyl-ACP -> H+ + ACP + Decanoate  (cytosol)
   Genes: FZTC01000015_1_310

3. fatty-acyl-ACP hydrolase, EC 3.1.2.14
   H2O + Myristoyl-ACP -> H+ + ACP + Myristic acid  (cytosol)
   Genes: FZTC01000015_1_310

4. fatty-acyl-ACP hydrolase, EC 3.1.2.14
   H2O + Octanoyl-ACP -> H+ + ACP + octanoate  (cytosol)
   Genes: FZTC01000015_1_310

5. fatty-acyl-ACP hydrolase, EC 3.1.2.14
   H2O + Octadecanoyl-ACP -> H+ + ACP + ocdca  (cytosol)
   Genes: FZTC01000015_1_310

Genes: FZTC01000015_1_302, FZTC01000015_1_310, FZTC01000027_1_12, FZTC01000052_1_105